beta-Alanine metabolism in Xenorhabdus bovienii SS-2004
Subsystem of KBase model GCF_000027225.1, a genome-scale metabolic model of Xenorhabdus bovienii SS-2004. It holds 3 reactions and 5 genes.
The model file names no subsystems; reactions are grouped by the subsystem or pathway that their identifiers have in BiGG, VMH, KEGG or MetaCyc, so a group may be only a fragment of its pathway.

reaction | equation | compartment | EC | gene rule | PMID
3-Hydroxypropionyl-CoA hydro-lyase | 3-Hydroxypropanoyl-CoA <=> H2O + Acrylyl-CoA | cytosol | 4.2.1.116, 4.2.1.17 | XBJ1_RS00535 and XBJ1_RS02240 and XBJ1_RS12650 | -
L-aspartate 1-carboxy-lyase (beta-alanine-forming) | L-Aspartate + H+ => CO2 + beta-Alanine | cytosol | 4.1.1.11, 4.1.1.15 | XBJ1_RS15710 | -
(R)-Pantoate:beta-alanine ligase (AMP-forming) | ATP + beta-Alanine + Pantoate => PPi + AMP + 2 H+ + PAN | cytosol | 6.3.2.1 | XBJ1_RS15690 | -